L-arabinose degradation II in Nostoc punctiforme
Subsystem of Nostoc-punctiforme (paromita98/RECONSTRUCTION-OF-GENOME-SCALE-METABOLIC-MODEL), a genome-scale metabolic model of Nostoc punctiforme. It holds 28 reactions and 4 genes.

reaction | equation | compartment | EC | gene rule | PMID
rxn00763_c0: Glycerol:NAD+ oxidoreductase | NAD + Glycerol <=> H+ + NADH + D-Glyceraldehyde | cytosol | 1.1.1.1 | NC_010628_1_2990710_2989949 or NC_010628_1_7714506_7713340 | -
rxn00765_c0: Glycerol:NADP+ oxidoreductase | NADP + Glycerol <=> H+ + NADPH + D-Glyceraldehyde | cytosol | 1.1.1.2 | NC_010628_1_2990710_2989949 or NC_010628_1_686437_685427 | -
rxn01043_c0: Xylitol:NADP+ oxidoreductase | NADP + Xylitol <=> H+ + NADPH + Xylose | cytosol | 1.1.1.21, 1.1.1.139 | NC_010628_1_2990710_2989949 | -
rxn01290_c0: L-Arabitol:NAD+ 1-oxidoreductase | NAD + L-Lyxitol <=> H+ + NADH + L-Arabinose | cytosol | 1.1.1.21, 1.1.1.139 | NC_010628_1_2990710_2989949 | -
rxn01291_c0: L-Arabitol:NADP+ 1-oxidoreductase | NADP + L-Lyxitol <=> H+ + NADPH + L-Arabinose | cytosol | 1.1.1.21, 1.1.1.139 | NC_010628_1_2990710_2989949 | -
rxn01310_c0: D-Glucitol:NADP+ 1-oxidoreductase | NADP + Sorbitol <=> H+ + D-Glucose + NADPH | cytosol | 1.1.1.21, 1.1.1.139 | NC_010628_1_2990710_2989949 | -
rxn01391_c0: L-arabinitol:NAD+ 4-oxidoreductase (L-xylulose-forming) | NAD + L-Lyxitol <=> H+ + NADH + L-Lyxulose | cytosol | 1.1.1.12 | - | -
rxn01392_c0: Xylitol:NADP+ 4-oxidoreductase (L-xylulose-forming) | NADP + Xylitol <=> H+ + NADPH + L-Lyxulose | cytosol | 1.1.1.10 | - | -
rxn01879_c0: Propane-1,2-diol:NAD+ 1-oxidoreductase | NADP + 1,2-Propanediol <=> H+ + NADPH + Lactaldehyde | cytosol | 1.1.1.55 | NC_010628_1_2990710_2989949 or NC_010628_1_686479_685433 | -
rxn01835_c0: Lactaldehyde:NAD+ 1-oxidoreductase | NAD + Lactaldehyde <=> H+ + NADH + 2-Oxopropanal | cytosol | 1.1.1.21, 1.1.1.139 | NC_010628_1_2990710_2989949 | -
rxn01831_c0: (R)-Lactaldehyde:NAD+ oxidoreductase | NAD + D-Lactaldehyde <=> H+ + NADH + 2-Oxopropanal | cytosol | 1.1.1.21, 1.1.1.139 | NC_010628_1_2990710_2989949 | -
rxn15341_c0: Lactaldehyde:NAD+ 1-oxidoreductase | NAD + L-Lactaldehyde <=> H+ + NADH + 2-Oxopropanal | cytosol | 1.1.1.21, 1.1.1.139 | NC_010628_1_2990710_2989949 | -
rxn06252_c0: Alditol:NAD+ 1-oxidoreductase | NAD + Alditol <=> H+ + NADH + Aldose | cytosol | 1.1.1.21, 1.1.1.139 | NC_010628_1_2990710_2989949 | -
rxn06253_c0: Alditol:NADP+ 1-oxidoreductase | NADP + Alditol <=> H+ + NADPH + Aldose | cytosol | 1.1.1.21, 1.1.1.139 | NC_010628_1_2990710_2989949 | -
rxn11551_c0: galactitol:NAD+ 1-oxidoreductase | H+ + NADH + Galactose <=> NAD + Dulcose | cytosol | 1.1.1.21, 1.1.1.139 | NC_010628_1_2990710_2989949 | -
rxn11552_c0: galactitol:NADP+ 1-oxidoreductase | H+ + NADPH + Galactose <=> NADP + Dulcose | cytosol | 1.1.1.21, 1.1.1.139 | NC_010628_1_2990710_2989949 | -
rxn15122_c0: galactitol:NAD+ 1-oxidoreductase | H+ + NADH + beta D-Galactose <=> NAD + Dulcose | cytosol | 1.1.1.21, 1.1.1.139 | NC_010628_1_2990710_2989949 | -
rxn15123_c0: galactitol:NAD+ 1-oxidoreductase | H+ + NADH + alpha-D-Galactose <=> NAD + Dulcose | cytosol | 1.1.1.21, 1.1.1.139 | NC_010628_1_2990710_2989949 | -
rxn15126_c0: galactitol:NADP+ 1-oxidoreductase | H+ + NADPH + beta D-Galactose <=> NADP + Dulcose | cytosol | 1.1.1.21, 1.1.1.139 | NC_010628_1_2990710_2989949 | -
rxn15127_c0: galactitol:NADP+ 1-oxidoreductase | H+ + NADPH + alpha-D-Galactose <=> NADP + Dulcose | cytosol | 1.1.1.21, 1.1.1.139 | NC_010628_1_2990710_2989949 | -
rxn15189_c0: xylitol:NADP+ oxidoreductase | NADP + Xylitol <=> H+ + NADPH + alpha-D-Xylose | cytosol | 1.1.1.21, 1.1.1.139 | NC_010628_1_2990710_2989949 | -
rxn15190_c0: xylitol:NADP+ oxidoreductase | NADP + Xylitol <=> H+ + NADPH + beta-D-Xylose | cytosol | 1.1.1.21, 1.1.1.139 | NC_010628_1_2990710_2989949 | -
rxn15238_c0: L-Arabitol:NAD+ 1-oxidoreductase | NAD + L-Lyxitol <=> H+ + NADH + beta-L-Arabinose | cytosol | 1.1.1.21, 1.1.1.139 | NC_010628_1_2990710_2989949 | -
rxn15240_c0: L-Arabitol:NADP+ 1-oxidoreductase | NADP + L-Lyxitol <=> H+ + NADPH + beta-L-Arabinose | cytosol | 1.1.1.21, 1.1.1.139 | NC_010628_1_2990710_2989949 | -
rxn15239_c0: L-Arabitol:NAD+ 1-oxidoreductase | NAD + L-Lyxitol <=> H+ + NADH + alpha-L-Arabinose | cytosol | 1.1.1.21, 1.1.1.139 | NC_010628_1_2990710_2989949 | -
rxn15241_c0: L-Arabitol:NADP+ 1-oxidoreductase | NADP + L-Lyxitol <=> H+ + NADPH + alpha-L-Arabinose | cytosol | 1.1.1.21, 1.1.1.139 | NC_010628_1_2990710_2989949 | -
rxn15345_c0: Propane-1,2-diol:NAD+ 1-oxidoreductase | NADP + (2S)-propane-1,2-diol <=> H+ + NADPH + L-Lactaldehyde | cytosol | 1.1.1.55 | NC_010628_1_2990710_2989949 or NC_010628_1_686479_685433 | -
rxn15346_c0: Propane-1,2-diol:NAD+ 1-oxidoreductase | NADP + (R)-1,2-Propanediol <=> H+ + NADPH + D-Lactaldehyde | cytosol | 1.1.1.21, 1.1.1.139 | NC_010628_1_2990710_2989949 | -

Genes: NC_010628_1_2990710_2989949, NC_010628_1_7714506_7713340, NC_010628_1_686437_685427, NC_010628_1_686479_685433